Pathway: Metabolic pathways - Bacillus cereus F837/76 (part 6 of 8)
KEGG pathway bcf01100
Organism: Bacillus cereus F837/76 (Prokaryotes > Bacteria > Bacilli > Bacillus)
Genes are placed on KEGG's reference pathway by orthology. The organism may not use every step.

[Further reactions]
- Pyridoxine <=> Pyridoxine phosphate. ATP + Pyridoxine <=> ADP + Pyridoxine phosphate (R01909, EC 2.7.1.35). Catalysed by pyridoxine kinase: bcf_27180.
- Glycine <=> L-2-Amino-3-oxobutanoic acid. Acetyl-CoA + Glycine <=> CoA + L-2-Amino-3-oxobutanoic acid (R00371, EC 2.3.1.29). Catalysed by glycine C-acetyltransferase: bcf_03170.
- Ammonia <=> Hydroxylamine. Ammonia + NAD+ + H2O <=> Hydroxylamine + NADH + H+ (R00143, EC 1.7.99.1). Catalysed by hydroxylamine reductase: bcf_16995.
- Acetate <=> Acetyl adenylate. ATP + Acetate <=> Diphosphate + Acetyl adenylate (R00316, EC 6.2.1.1). Catalysed by acetyl-CoA synthetase: bcf_12780, bcf_23305, bcf_23405.
- Acetyl adenylate <=> Acetyl-CoA. Acetyl adenylate + CoA <=> AMP + Acetyl-CoA (R00236, EC 6.2.1.1). Catalysed by acetyl-CoA synthetase: bcf_12780, bcf_23305, bcf_23405.
- Acetaldehyde <=> Acetate. Acetaldehyde + NAD+ + H2O <=> Acetate + NADH + H+ (R00710, EC 1.2.1.3). Catalysed by aldehyde dehydrogenase (NAD+): bcf_06510, bcf_13855, bcf_17615.
- Acetaldehyde <=> Phosphonoacetaldehyde. Phosphonoacetaldehyde + H2O <=> Acetaldehyde + Orthophosphate (R00747, EC 3.11.1.1). Catalysed by phosphonoacetaldehyde hydrolase: bcf_06710.
- Pyruvate <=> (R)-Lactate. (R)-Lactate + 2 Ferricytochrome c <=> Pyruvate + 2 Ferrocytochrome c + 2 H+ (R00197, EC 1.1.2.4). Catalysed by D-lactate dehydrogenase (cytochrome): bcf_17345.
- Pyruvate <=> Acetyl-CoA. Acetyl-CoA + Formate <=> CoA + Pyruvate (R00212, EC 2.3.1.54). Catalysed by formate C-acetyltransferase: bcf_02490.
- Pyruvate <=> (S)-Lactate. (S)-Lactate + NAD+ <=> Pyruvate + NADH + H+ (R00703, EC 1.1.1.27). Catalysed by L-lactate dehydrogenase: bcf_09470, bcf_24415, bcf_25060.
- Pyruvate <=> L-Cysteine. L-Cysteine + H2O <=> Hydrogen sulfide + Pyruvate + Ammonia (R00782, EC 4.4.1.1, 4.4.1.13). Catalysed by cysteine-S-conjugate beta-lyase: bcf_21165; cysteine-S-conjugate beta-lyase: bcf_24600; cystathionine gamma-lyase / homocysteine desulfhydrase: bcf_21745.
- L-Cystine <=> Thiocysteine. L-Cystine + H2O <=> Pyruvate + Ammonia + Thiocysteine (R02408, EC 4.4.1.1, 4.4.1.13). Catalysed by cysteine-S-conjugate beta-lyase: bcf_21165; cysteine-S-conjugate beta-lyase: bcf_24600; cystathionine gamma-lyase / homocysteine desulfhydrase: bcf_21745.
- L-Cysteate <=> 3-Sulfopyruvate. L-Cysteate + 2-Oxoglutarate <=> 3-Sulfopyruvate + L-Glutamate (R02433, EC 2.6.1.1). Catalysed by aspartate aminotransferase: bcf_07820.
- Pyruvate <=> D-Alanine. D-Alanine + 2-Oxoglutarate <=> Pyruvate + D-Glutamate (R01148, EC 2.6.1.21). Catalysed by D-alanine transaminase: bcf_11310, bcf_26215.
- D-Alanine <=> D-Alanyl-D-alanine. ATP + 2 D-Alanine <=> ADP + Orthophosphate + D-Alanyl-D-alanine (R01150, EC 6.3.2.4). Catalysed by D-alanine-D-alanine ligase: bcf_01370.
- D-Alanine <=> O-D-Alanyl-poly(ribitol phosphate). ATP + D-Alanine + Poly(ribitol phosphate) <=> AMP + Diphosphate + O-D-Alanyl-poly(ribitol phosphate) (R02718, EC 6.1.1.13). Catalysed by D-alanine--poly(phosphoribitol) ligase subunit 1: bcf_06945; D-alanine--poly(phosphoribitol) ligase subunit 2: bcf_06935.
- Pyruvate <=> D-Alanine. D-Amino acid + Pyruvate <=> 2-Oxo acid + D-Alanine (R01344, EC 2.6.1.21). Catalysed by D-alanine transaminase: bcf_11310, bcf_26215.
- Pyruvate <=> Mercaptopyruvate. Mercaptopyruvate + Thioredoxin <=> Hydrogen sulfide + Pyruvate + Thioredoxin disulfide (R03105, EC 2.8.1.2). Catalysed by thiosulfate/3-mercaptopyruvate sulfurtransferase: bcf_07975.
- L-Cysteine <=> D-Cysteine (R00903, EC 5.1.1.10). Catalysed by amino-acid racemase: bcf_11150, bcf_23850.
- D-Cysteine <=> Pyruvate. D-Cysteine + H2O <=> Hydrogen sulfide + Ammonia + Pyruvate (R01874, EC 4.4.1.15). Catalysed by D-cysteine desulfhydrase: bcf_15745.
- 3-Sulfinylpyruvate <=> 3-Sulfino-L-alanine. 3-Sulfino-L-alanine + 2-Oxoglutarate <=> 3-Sulfinylpyruvate + L-Glutamate (R02619, EC 2.6.1.1). Catalysed by aspartate aminotransferase: bcf_07820.
- L-Cysteine + [Enzyme]-cysteine <=> [Enzyme]-S-sulfanylcysteine. [Enzyme]-cysteine + L-Cysteine <=> [Enzyme]-S-sulfanylcysteine + L-Alanine (R07460, EC 2.8.1.7). Catalysed by cysteine desulfurase: bcf_21870, bcf_22045, bcf_23320.
- Taurine <=> Sulfoacetaldehyde. Taurine + Pyruvate <=> Sulfoacetaldehyde + L-Alanine (R05652, EC 2.6.1.77). Catalysed by taurine-pyruvate aminotransferase: bcf_08105.
- Mercaptopyruvate <=> L-Cysteine. L-Cysteine + 2-Oxoglutarate <=> Mercaptopyruvate + Glutamate (R00896, EC 2.6.1.1). Catalysed by aspartate aminotransferase: bcf_07820.
- Phosphoenolpyruvate <=> Pyruvate. Nucleoside triphosphate + Pyruvate <=> NDP + Phosphoenolpyruvate (R02320, EC 2.7.1.40). Catalysed by pyruvate kinase: bcf_16510, bcf_23030.
- Oxaloacetate <=> L-Aspartate. L-Aspartate + H2O + Oxygen <=> Oxaloacetate + Ammonia + Hydrogen peroxide (R00357, EC 1.4.3.16). Catalysed by L-aspartate oxidase: bcf_22040.
- 2-Oxoglutarate <=> Succinyl-CoA. 2-Oxoglutarate + CoA + NAD+ <=> Succinyl-CoA + CO2 + NADH + H+ (R08549, EC 1.2.1.105). Catalysed by 2-oxoglutarate dehydrogenase E1 component: bcf_06305; dihydrolipoyl dehydrogenase: bcf_13570, bcf_19720, bcf_20690; 2-oxoglutarate dehydrogenase E2 component (dihydrolipoamide succinyltransferase): bcf_06300.
- D-Glutamate <=> D-Glutamine. D-Glutamine + H2O <=> D-Glutamate + Ammonia (R01579, EC 3.5.1.2). Catalysed by glutaminase: bcf_02445, bcf_15375; phosphoribosylformylglycinamidine synthase subunit PurQ / glutaminase: bcf_01695.
- L-Glutamine <=> D-Glutamine (R00579, EC 5.1.1.10). Catalysed by amino-acid racemase: bcf_11150, bcf_23850.
- 5'-Methylthioadenosine <=> 5'-S-Methyl-5'-thioinosine. 5'-Methylthioadenosine + H2O <=> 5'-S-Methyl-5'-thioinosine + Ammonia (R09660, EC 3.5.4.31). Catalysed by 5-methylthioadenosine/S-adenosylhomocysteine deaminase: bcf_09145.
- 2-Hydroxy-6-oxoocta-2,4,7-trienoate <=> 3-Vinylcatechol. 3-Vinylcatechol + Oxygen <=> 2-Hydroxy-6-oxoocta-2,4,7-trienoate (R05404, EC 1.13.11.2). Catalysed by catechol 2,3-dioxygenase: bcf_17400, bcf_21685.
- 2-Methylpropanoyl-CoA <=> 2-Methylprop-2-enoyl-CoA. 2-Methylpropanoyl-CoA + Acceptor <=> 2-Methylprop-2-enoyl-CoA + Reduced acceptor (R02661, EC 1.3.8.1). Catalysed by butyryl-CoA dehydrogenase: bcf_26815.
- (S)-3-Hydroxyisobutyrate <=> (S)-Methylmalonate semialdehyde. (S)-3-Hydroxyisobutyrate + NAD+ <=> (S)-Methylmalonate semialdehyde + NADH + H+ (R05066, EC 1.1.1.31). Catalysed by 3-hydroxyisobutyrate dehydrogenase: bcf_11720, bcf_20105.
- (S)-Methylmalonate semialdehyde <=> Propanoyl-CoA. (S)-Methylmalonate semialdehyde + CoA + NAD+ <=> Propanoyl-CoA + CO2 + NADH + H+ (R00935, EC 1.2.1.27). Catalysed by malonate-semialdehyde dehydrogenase (acetylating) / methylmalonate-semialdehyde dehydrogenase: bcf_11725, bcf_12585.
- (S)-Methylmalonate semialdehyde <=> Methylmalonate. (S)-Methylmalonate semialdehyde + NAD+ + H2O <=> Methylmalonate + NADH + H+ (R03869, EC 1.2.1.3). Catalysed by aldehyde dehydrogenase (NAD+): bcf_06510, bcf_13855, bcf_17615.
- (S)-Methylmalonate semialdehyde <=> L-3-Aminoisobutanoate. L-3-Aminoisobutanoate + 2-Oxoglutarate <=> (S)-Methylmalonate semialdehyde + L-Glutamate (R04188, EC 2.6.1.22). Catalysed by 4-aminobutyrate aminotransferase / (S)-3-amino-2-methylpropionate transaminase / 5-aminovalerate transaminase: bcf_01850.
- 2-Methylpropanoyl-CoA <=> [Dihydrolipoyllysine-residue (2-methylpropanoyl)transferase] S-(2-methylpropanoyl)dihydrolipoyllysine. 2-Methylpropanoyl-CoA + Enzyme N6-(dihydrolipoyl)lysine <=> CoA + [Dihydrolipoyllysine-residue (2-methylpropanoyl)transferase] S-(2-methylpropanoyl)dihydrolipoyllysine (R02662, EC 2.3.1.168). Catalysed by 2-oxoisovalerate dehydrogenase E2 component (dihydrolipoyl transacylase): bcf_20675.
- Phenylpyruvate <=> 2-Hydroxyphenylacetate. Phenylpyruvate + Oxygen <=> 2-Hydroxyphenylacetate + CO2 (R01372, EC 1.13.11.27). Catalysed by 4-hydroxyphenylpyruvate dioxygenase: bcf_01345.
- D-Phenylalanine <=> Phenylpyruvate. D-Phenylalanine + 2-Oxoglutarate <=> Phenylpyruvate + D-Glutamate (R01582, EC 2.6.1.21). Catalysed by D-alanine transaminase: bcf_11310, bcf_26215.
- 2-Phenylacetamide <=> Phenylacetic acid. 2-Phenylacetamide + H2O <=> Phenylacetic acid + Ammonia (R02540, EC 3.5.1.4). Catalysed by amidase: bcf_09460, bcf_10150, bcf_13020.
- L-Phenylalanine <=> L-Tyrosine. Tetrahydrobiopterin + L-Phenylalanine + Oxygen <=> Dihydrobiopterin + L-Tyrosine + H2O (R01795, EC 1.14.16.1). Catalysed by phenylalanine-4-hydroxylase: bcf_21675.
- 4-Hydroxyphenylacetate <=> 3,4-Dihydroxyphenylacetate. 4-Hydroxyphenylacetate + Oxygen + NADH + H+ <=> 3,4-Dihydroxyphenylacetate + NAD+ + H2O (R02698, EC 1.14.14.9). Catalysed by anthranilate 3-monooxygenase (FAD) / 4-hydroxyphenylacetate 3-monooxygenase: bcf_10170.
- Isoquercitrin <=> Rutin. Rutin + H2O <=> Isoquercitrin + beta-L-Rhamnose (R13063, EC 3.2.1.40). Catalysed by alpha-L-rhamnosidase: bcf_11215.
- Itaconate <=> Itaconyl-CoA. ATP + Itaconate + CoA <=> ADP + Orthophosphate + Itaconyl-CoA (R02404, EC 6.2.1.5). Catalysed by succinyl-CoA synthetase alpha subunit: bcf_19045; succinyl-CoA synthetase beta subunit: bcf_19050.
- Glycerone phosphate <=> Methylglyoxal. Glycerone phosphate <=> Methylglyoxal + Orthophosphate (R01016, EC 4.2.3.3). Catalysed by methylglyoxal synthase: bcf_07760.
- 2-Deoxy-5-keto-D-gluconic acid 6-phosphate <=> 2-Deoxy-5-keto-D-gluconic acid. 2-Deoxy-5-keto-D-gluconic acid + ATP <=> 2-Deoxy-5-keto-D-gluconic acid 6-phosphate + ADP (R05661, EC 2.7.1.92). Catalysed by 5-dehydro-2-deoxygluconokinase: bcf_12580.
- GTP <=> Guanosine 3'-diphosphate 5'-triphosphate. ATP + GTP <=> AMP + Guanosine 3'-diphosphate 5'-triphosphate (R00429, EC 2.7.6.5). Catalysed by GTP diphosphokinase / guanosine-3',5'-bis(diphosphate) 3'-diphosphatase: bcf_12185, bcf_21915; GTP pyrophosphokinase: bcf_06035, bcf_21605, bcf_25655.
- Guanosine 3'-diphosphate 5'-triphosphate <=> Guanosine 3',5'-bis(diphosphate). Guanosine 3'-diphosphate 5'-triphosphate + H2O <=> Guanosine 3',5'-bis(diphosphate) + Orthophosphate (R03409, EC 3.6.1.11, 3.6.1.40). Catalysed by exopolyphosphatase / guanosine-5'-triphosphate,3'-diphosphate pyrophosphatase: bcf_19855.
- Guanosine 3',5'-bis(diphosphate) <=> GDP. Guanosine 3',5'-bis(diphosphate) + H2O <=> GDP + Diphosphate (R00336, EC 3.1.7.2). Catalysed by GTP diphosphokinase / guanosine-3',5'-bis(diphosphate) 3'-diphosphatase: bcf_12185, bcf_21915.
- GDP <=> GTP. GTP + Pyruvate <=> GDP + Phosphoenolpyruvate (R00430, EC 2.7.1.40). Catalysed by pyruvate kinase: bcf_16510, bcf_23030.
- Guanosine <=> Guanine. Guanosine + H2O <=> Guanine + D-Ribose (R01677, EC 3.2.2.1). Catalysed by purine nucleosidase: bcf_14130, bcf_17600, bcf_25600, bcf_28005.
- Guanine <=> GMP. GMP + Diphosphate <=> Guanine + 5-Phospho-alpha-D-ribose 1-diphosphate (R01229, EC 2.4.2.22, 2.4.2.8). Catalysed by hypoxanthine phosphoribosyltransferase: bcf_00370, bcf_24190; xanthine phosphoribosyltransferase: bcf_07935.
- Xanthosine <=> Xanthine. Xanthosine + H2O <=> Xanthine + D-Ribose (R02143, EC 3.2.2.1). Catalysed by purine nucleosidase: bcf_14130, bcf_17600, bcf_25600, bcf_28005.
- Xanthine <=> Xanthosine 5'-phosphate. Xanthosine 5'-phosphate + Diphosphate <=> Xanthine + 5-Phospho-alpha-D-ribose 1-diphosphate (R02142, EC 2.4.2.22, 2.4.2.8). Catalysed by hypoxanthine phosphoribosyltransferase: bcf_00370, bcf_24190; xanthine phosphoribosyltransferase: bcf_07935.
- Xanthosine 5'-phosphate <=> Xanthosine. Xanthosine 5'-phosphate + H2O <=> Xanthosine + Orthophosphate (R02719, EC 3.1.3.5). Catalysed by 5'-nucleotidase: bcf_20400, bcf_24925; 5'-nucleotidase / UDP-sugar diphosphatase: bcf_15410.
- Xanthosine <=> Xanthine. Xanthosine + Orthophosphate <=> Xanthine + alpha-D-Ribose 1-phosphate (R02297, EC 2.4.2.1). Catalysed by purine-nucleoside phosphorylase: bcf_20330; purine-nucleoside phosphorylase: bcf_07405.
- dGTP <=> dGMP. dGTP + H2O <=> dGMP + Diphosphate (R01855, EC 3.6.1.-). Catalysed by XTP/dITP diphosphohydrolase: bcf_22425.
- Deoxyguanosine <=> dGMP. ATP + Deoxyguanosine <=> ADP + dGMP (R01967, EC 2.7.1.113). Catalysed by deoxyguanosine kinase: bcf_00110.
- Deoxyguanosine <=> dGMP. dGMP + H2O <=> Deoxyguanosine + Orthophosphate (R01968, EC 3.1.3.5). Catalysed by 5'-nucleotidase: bcf_20400, bcf_24925; 5'-nucleotidase / UDP-sugar diphosphatase: bcf_15410.
- Deoxyguanosine <=> Guanine. Deoxyguanosine + Orthophosphate <=> Guanine + 2-Deoxy-D-ribose 1-phosphate (R01969, EC 2.4.2.1). Catalysed by purine-nucleoside phosphorylase: bcf_20330; purine-nucleoside phosphorylase: bcf_07405.
- GTP <=> dGTP. GTP + Formate <=> dGTP + CO2 + H2O (R11633, EC 1.1.98.6). Catalysed by ribonucleoside-triphosphate reductase (formate): bcf_17865, bcf_17875.
- Dihydrofolate <=> Folate. Dihydrofolate + NAD+ <=> Folate + NADH + H+ (R02235, EC 1.5.1.3). Catalysed by dihydrofolate reductase: bcf_11225.
- Folate <=> Tetrahydrofolate. Tetrahydrofolate + 2 NAD+ <=> Folate + 2 NADH + 2 H+ (R00937, EC 1.5.1.3). Catalysed by dihydrofolate reductase: bcf_11225.
- Folinic acid <=> 5,10-Methenyltetrahydrofolate. ATP + Folinic acid + H+ <=> ADP + Orthophosphate + 5,10-Methenyltetrahydrofolate (R02301, EC 6.3.3.2). Catalysed by 5-formyltetrahydrofolate cyclo-ligase: bcf_21205.
- Tetrahydrofolate <=> 10-Formyltetrahydrofolate. L-Methionyl-tRNA + 10-Formyltetrahydrofolate <=> Tetrahydrofolate + N-Formylmethionyl-tRNA (R03940, EC 2.1.2.9). Catalysed by methionyl-tRNA formyltransferase: bcf_19200.
- Tetrahydrofolate <=> 5,10-Methenyltetrahydrofolate. 5'-Phosphoribosylglycinamide + 5,10-Methenyltetrahydrofolate + H2O <=> 5'-Phosphoribosyl-N-formylglycinamide + Tetrahydrofolate (R04326, EC 2.1.2.2). Catalysed by phosphoribosylglycinamide formyltransferase 1: bcf_01715.
- Folate <=> Tetrahydrofolate. Tetrahydrofolate + 2 NADP+ <=> Folate + 2 NADPH + 2 H+ (R00940, EC 1.5.1.3). Catalysed by dihydrofolate reductase: bcf_11225.
- Dihydrofolate <=> Folate. Dihydrofolate + NADP+ <=> Folate + NADPH + H+ (R02236, EC 1.5.1.3). Catalysed by dihydrofolate reductase: bcf_11225.
- L-Methionine <=> Methanethiol. O-Acetyl-L-homoserine + Methanethiol <=> L-Methionine + Acetate (R00651, EC 2.5.1.49). Catalysed by O-acetylhomoserine (thiol)-lyase: bcf_27150.
- Thiosulfate <=> Sulfite. Thiosulfate + Cyanide ion <=> Sulfite + Thiocyanate (R01931, EC 2.8.1.1). Catalysed by thiosulfate/3-mercaptopyruvate sulfurtransferase: bcf_07975.
- Adenosine <=> Adenine. Adenosine + H2O <=> Adenine + D-Ribose (R01245, EC 3.2.2.1). Catalysed by purine nucleosidase: bcf_14130, bcf_17600, bcf_25600, bcf_28005.
- Adenosine <=> Adenine. Adenosine + Orthophosphate <=> Adenine + alpha-D-Ribose 1-phosphate (R01561, EC 2.4.2.1). Catalysed by purine-nucleoside phosphorylase: bcf_20330; purine-nucleoside phosphorylase: bcf_07405; purine-nucleoside/S-methyl-5'-thioadenosine phosphorylase / adenosine deaminase: bcf_19380.
- AMP <=> Adenine. AMP + Diphosphate <=> Adenine + 5-Phospho-alpha-D-ribose 1-diphosphate (R00190, EC 2.4.2.7). Catalysed by adenine phosphoribosyltransferase: bcf_21920.
- dATP <=> dADP. dATP + Pyruvate <=> dADP + Phosphoenolpyruvate (R01138, EC 2.7.1.40). Catalysed by pyruvate kinase: bcf_16510, bcf_23030.
- dADP <=> dAMP. ATP + dAMP <=> ADP + dADP (R01547, EC 2.7.4.3). Catalysed by adenylate kinase: bcf_00785.
- dAMP <=> Deoxyadenosine. dAMP + H2O <=> Deoxyadenosine + Orthophosphate (R02088, EC 3.1.3.5). Catalysed by 5'-nucleotidase: bcf_20400, bcf_24925; 5'-nucleotidase / UDP-sugar diphosphatase: bcf_15410.
- Deoxyadenosine <=> Adenine. Deoxyadenosine + Orthophosphate <=> Adenine + 2-Deoxy-D-ribose 1-phosphate (R02557, EC 2.4.2.1). Catalysed by purine-nucleoside phosphorylase: bcf_20330; purine-nucleoside phosphorylase: bcf_07405.
- dAMP <=> Deoxyadenosine. ATP + Deoxyadenosine <=> ADP + dAMP (R02089, EC 2.7.1.76). Catalysed by deoxyadenosine/deoxycytidine kinase: bcf_00105.
- ATP <=> dATP. ATP + Formate <=> dATP + CO2 + H2O (R11634, EC 1.1.98.6). Catalysed by ribonucleoside-triphosphate reductase (formate): bcf_17865, bcf_17875.
- Methanesulfonic acid <=> Sulfite. Methanesulfonic acid + Reduced FMN + Oxygen <=> FMN + Sulfite + H2O + Formaldehyde (R10206, EC 1.14.14.34, 1.14.14.5). Catalysed by alkanesulfonate monooxygenase: bcf_14250.
- L-Methionine <=> Methanethiol. L-Methionine + H2O <=> Methanethiol + Ammonia + 2-Oxobutanoate (R00654, EC 4.4.1.11). Catalysed by methionine-gamma-lyase: bcf_23350.
- L-Methionine <=> L-Methionine S-oxide. L-Methionine + Thioredoxin disulfide + H2O <=> L-Methionine S-oxide + Thioredoxin (R02025, EC 1.8.4.14). Catalysed by L-methionine (R)-S-oxide reductase: bcf_23345.
- Cob(I)yrinate a,c diamide <=> Adenosyl cobyrinate a,c diamide. Cob(I)yrinate a,c diamide + ATP <=> Adenosyl cobyrinate a,c diamide + Triphosphate (R05220, EC 2.5.1.17). Catalysed by cob(I)alamin adenosyltransferase: bcf_07480.
- 1-(5'-Phosphoribosyl)-5-amino-4-imidazolecarboxamide <=> 5-Amino-4-imidazolecarboxyamide. 1-(5'-Phosphoribosyl)-5-amino-4-imidazolecarboxamide + Diphosphate <=> 5-Amino-4-imidazolecarboxyamide + 5-Phospho-alpha-D-ribose 1-diphosphate (R04378, EC 2.4.2.7). Catalysed by adenine phosphoribosyltransferase: bcf_21920.
- Inosine <=> Hypoxanthine. Inosine + H2O <=> Hypoxanthine + D-Ribose (R01770, EC 3.2.2.1). Catalysed by purine nucleosidase: bcf_14130, bcf_17600, bcf_25600, bcf_28005.
- Hypoxanthine <=> Adenine. Adenine + H2O <=> Hypoxanthine + Ammonia (R01244, EC 3.5.4.2). Catalysed by adenine deaminase: bcf_14785.
- Hypoxanthine <=> Deoxyinosine. Deoxyinosine + Orthophosphate <=> Hypoxanthine + 2-Deoxy-D-ribose 1-phosphate (R02748, EC 2.4.2.1). Catalysed by purine-nucleoside phosphorylase: bcf_20330; purine-nucleoside phosphorylase: bcf_07405.
- IMP <=> Hypoxanthine. IMP + Diphosphate <=> Hypoxanthine + 5-Phospho-alpha-D-ribose 1-diphosphate (R01132, EC 2.4.2.8). Catalysed by hypoxanthine phosphoribosyltransferase: bcf_00370, bcf_24190.
- IMP <=> GMP. IMP + Ammonia + NADP+ <=> GMP + NADPH + H+ (R01134, EC 1.7.1.7). Catalysed by GMP reductase: bcf_27390.
- Dimethylallyl diphosphate <=> tRNA containing 6-isopentenyladenosine. Dimethylallyl diphosphate + tRNA adenine <=> Diphosphate + tRNA containing 6-isopentenyladenosine (R01122, EC 2.5.1.75). Catalysed by tRNA dimethylallyltransferase: bcf_18410.
- 3-Methyl-2-oxobutanoic acid <=> L-Valine. L-Valine + H2O + NAD+ <=> 3-Methyl-2-oxobutanoic acid + Ammonia + NADH + H+ (R01434, EC 1.4.1.9). Catalysed by leucine dehydrogenase: bcf_20700.
- 3-Methyl-2-oxobutanoic acid <=> [Dihydrolipoyllysine-residue (2-methylpropanoyl)transferase] S-(2-methylpropanoyl)dihydrolipoyllysine. 3-Methyl-2-oxobutanoic acid + Enzyme N6-(lipoyl)lysine <=> [Dihydrolipoyllysine-residue (2-methylpropanoyl)transferase] S-(2-methylpropanoyl)dihydrolipoyllysine + CO2 (R01701, EC 1.2.4.4). Catalysed by 2-oxoisovalerate dehydrogenase E1 component subunit alpha: bcf_20685; 2-oxoisovalerate dehydrogenase E1 component subunit beta: bcf_20680.
- 2-Oxobutanoate <=> Propanoyl-CoA. 2-Oxobutanoate + CoA <=> Propanoyl-CoA + Formate (R06987, EC 2.3.1.54). Catalysed by formate C-acetyltransferase: bcf_02490.
- 2-Oxobutanoate <=> 2-(alpha-Hydroxypropyl)thiamine diphosphate. 2-Oxobutanoate + Thiamin diphosphate <=> 2-(alpha-Hydroxypropyl)thiamine diphosphate + CO2 (R10996, EC 1.2.4.4). Catalysed by 2-oxoisovalerate dehydrogenase E1 component subunit alpha: bcf_20685; 2-oxoisovalerate dehydrogenase E1 component subunit beta: bcf_20680.
- 2-(alpha-Hydroxypropyl)thiamine diphosphate <=> Enzyme N6-(S-propyldihydrolipoyl)lysine. 2-(alpha-Hydroxypropyl)thiamine diphosphate + Enzyme N6-(lipoyl)lysine <=> Enzyme N6-(S-propyldihydrolipoyl)lysine + Thiamin diphosphate (R10997, EC 1.2.4.4). Catalysed by 2-oxoisovalerate dehydrogenase E1 component subunit alpha: bcf_20685; 2-oxoisovalerate dehydrogenase E1 component subunit beta: bcf_20680.
- (S)-3-Methyl-2-oxopentanoic acid <=> L-Isoleucine. L-Isoleucine + NAD+ + H2O <=> (S)-3-Methyl-2-oxopentanoic acid + Ammonia + NADH + H+ (R02196, EC 1.4.1.9). Catalysed by leucine dehydrogenase: bcf_20700.
- (S)-3-Methyl-2-oxopentanoic acid <=> [Dihydrolipoyllysine-residue (2-methylpropanoyl)transferase] S-(2-methylbutanoyl)dihydrolipoyllysine. (S)-3-Methyl-2-oxopentanoic acid + Enzyme N6-(lipoyl)lysine <=> [Dihydrolipoyllysine-residue (2-methylpropanoyl)transferase] S-(2-methylbutanoyl)dihydrolipoyllysine + CO2 (R04225, EC 1.2.4.4). Catalysed by 2-oxoisovalerate dehydrogenase E1 component subunit alpha: bcf_20685; 2-oxoisovalerate dehydrogenase E1 component subunit beta: bcf_20680.
- (S)-2-Methylbutanoyl-CoA <=> [Dihydrolipoyllysine-residue (2-methylpropanoyl)transferase] S-(2-methylbutanoyl)dihydrolipoyllysine. (S)-2-Methylbutanoyl-CoA + Enzyme N6-(dihydrolipoyl)lysine <=> CoA + [Dihydrolipoyllysine-residue (2-methylpropanoyl)transferase] S-(2-methylbutanoyl)dihydrolipoyllysine (R03174, EC 2.3.1.168). Catalysed by 2-oxoisovalerate dehydrogenase E2 component (dihydrolipoyl transacylase): bcf_20675.
- D-Fructose <=> D-Fructose 6-phosphate. ATP + D-Fructose <=> ADP + D-Fructose 6-phosphate (R00760, EC 2.7.1.4). Catalysed by fructokinase: bcf_03970.
- D-Fructose 1-phosphate <=> Glycerone phosphate. D-Fructose 1-phosphate <=> Glycerone phosphate + D-Glyceraldehyde (R02568, EC 4.1.2.13). Catalysed by fructose-bisphosphate aldolase, class II: bcf_12600, bcf_26780.
- D-Fructose 1-phosphate <=> D-Fructose 1,6-bisphosphate. ATP + D-Fructose 1-phosphate <=> ADP + D-Fructose 1,6-bisphosphate (R13203, EC 2.7.1.56). Catalysed by 1-phosphofructokinase: bcf_18430.
- D-Mannose <=> D-Mannose 6-phosphate. Protein N(pi)-phospho-L-histidine + D-Mannose <=> Protein histidine + D-Mannose 6-phosphate (R02630, EC 2.7.1.191). Catalysed by mannose PTS system EIIBCA component: bcf_26375.
- D-Fructose <=> D-Fructose 1-phosphate. Protein N(pi)-phospho-L-histidine + D-Fructose <=> Protein histidine + D-Fructose 1-phosphate (R03232, EC 2.7.1.202). Catalysed by fructose PTS system EIIBC or EIIC component: bcf_18425.
- beta-D-Glucose <=> beta-D-Glucose 6-phosphate. ATP + beta-D-Glucose <=> ADP + beta-D-Glucose 6-phosphate (R01600, EC 2.7.1.2). Catalysed by glucokinase: bcf_21195.
- alpha-D-Glucose <=> Dextrin. Dextrin + H2O <=> D-Glucose + Dextrin (R01791, EC 3.2.1.10). Catalysed by oligo-1,6-glucosidase: bcf_19965.
- alpha-D-Glucose 6-phosphate <=> alpha-D-Glucose. Protein N(pi)-phospho-L-histidine + D-Glucose <=> Protein histidine + alpha-D-Glucose 6-phosphate (R02738, EC 2.7.1.199). Catalysed by sugar PTS system EIIA component: bcf_26690; glucose PTS system EIICBA or EIICB component: bcf_20140.
- CTP <=> CMP. CTP + H2O <=> CMP + Diphosphate (R00515, EC 3.6.1.-). Catalysed by nucleoside triphosphate pyrophosphatase: bcf_22285.
- CMP <=> Cytidine. CMP + H2O <=> Cytidine + Orthophosphate (R00511, EC 3.1.3.5). Catalysed by 5'-nucleotidase: bcf_20400, bcf_24925; 5'-nucleotidase / UDP-sugar diphosphatase: bcf_15410.
- Cytidine <=> Uridine. Cytidine + H2O <=> Uridine + Ammonia (R01878, EC 3.5.4.5). Catalysed by cytidine deaminase: bcf_09340, bcf_13965, bcf_21385.
- Cytidine <=> Cytosine. Cytidine + Orthophosphate <=> Cytosine + alpha-D-Ribose 1-phosphate (R02296, EC 2.4.2.2). Catalysed by pyrimidine-nucleoside phosphorylase: bcf_09335, bcf_20325.
- CMP <=> Cytidine. ATP + Cytidine <=> ADP + CMP (R00513, EC 2.7.1.48). Catalysed by uridine kinase: bcf_14690, bcf_14945, bcf_15615, bcf_21785.
- CMP <=> Cytidine. UTP + Cytidine <=> UDP + CMP (R00516). Catalysed by uridine kinase: bcf_14690, bcf_14945, bcf_15615, bcf_21785.
- CMP <=> Cytidine. GTP + Cytidine <=> GDP + CMP (R00517, EC 2.7.1.48). Catalysed by uridine kinase: bcf_14690, bcf_14945, bcf_15615, bcf_21785.
- CMP <=> Cytidine. dATP + Cytidine <=> dADP + CMP (R01548). Catalysed by uridine kinase: bcf_14690, bcf_14945, bcf_15615, bcf_21785.
- CMP <=> Cytidine. dGTP + Cytidine <=> dGDP + CMP (R02091). Catalysed by uridine kinase: bcf_14690, bcf_14945, bcf_15615, bcf_21785.
- CMP <=> Cytidine. dCTP + Cytidine <=> dCDP + CMP (R02371). Catalysed by uridine kinase: bcf_14690, bcf_14945, bcf_15615, bcf_21785.
- CMP <=> Cytidine. dUTP + Cytidine <=> dUDP + CMP (R02372). Catalysed by uridine kinase: bcf_14690, bcf_14945, bcf_15615, bcf_21785.
- CDP <=> CMP. ATP + CMP <=> ADP + CDP (R00512, EC 2.7.4.25). Catalysed by CMP/dCMP kinase: bcf_07580.
- dUDP <=> dUMP. ATP + dUMP <=> ADP + dUDP (R02098, EC 2.7.4.9). Catalysed by dTMP kinase: bcf_00185.
- dUMP <=> dCMP. dCMP + H2O <=> dUMP + Ammonia (R01663, EC 3.5.4.12). Catalysed by dCMP deaminase: bcf_21515.
- dUTP <=> UTP. UTP + Formate <=> dUTP + CO2 + H2O (R11635, EC 1.1.98.6). Catalysed by ribonucleoside-triphosphate reductase (formate): bcf_17865, bcf_17875.
- CTP <=> dCTP. CTP + Formate <=> dCTP + CO2 + H2O (R11636, EC 1.1.98.6). Catalysed by ribonucleoside-triphosphate reductase (formate): bcf_17865, bcf_17875.
- L-Lysine <=> (3S)-3,6-Diaminohexanoate (R00461, EC 5.4.3.2). Catalysed by lysine 2,3-aminomutase: bcf_11520.
- D-Lysine <=> 6-Amino-2-oxohexanoate. D-Lysine + 2-Oxo acid <=> 6-Amino-2-oxohexanoate + D-Amino acid (R02851, EC 2.6.1.21). Catalysed by D-alanine transaminase: bcf_11310, bcf_26215.
- L-Serine <=> D-Serine (R00589, EC 5.1.1.10). Catalysed by amino-acid racemase: bcf_11150, bcf_23850.
- D-Serine <=> Pyruvate. D-Serine <=> Pyruvate + Ammonia (R00221, EC 4.3.1.18). Catalysed by D-serine dehydratase: bcf_08765.
- L-Serine <=> Dehydroalanine. L-Serine <=> Dehydroalanine + H2O (R00590, EC 4.3.1.17). Catalysed by L-serine dehydratase: bcf_16105, bcf_16110, bcf_20585, bcf_20590.
- L-Serine <=> 5,10-Methylenetetrahydromethanopterin. L-Serine + 5,6,7,8-Tetrahydromethanopterin <=> 5,10-Methylenetetrahydromethanopterin + Glycine + H2O (R09099, EC 2.1.2.1). Catalysed by glycine hydroxymethyltransferase: bcf_26670.
- Chitin <=> N-Acetyl-D-glucosamine. Chitin + H2O <=> N-Acetyl-D-glucosamine + Chitin (R01206, EC 3.2.1.14). Catalysed by chitinase: bcf_02170, bcf_18465.
- Chitin <=> Chitobiose. Chitin + H2O <=> Chitobiose + Chitin (R02334, EC 3.2.1.14). Catalysed by chitinase: bcf_02170, bcf_18465.
- Uroporphyrinogen I <=> Coproporphyrinogen I. Uroporphyrinogen I <=> Coproporphyrinogen I + 4 CO2 (R04972, EC 4.1.1.37). Catalysed by uroporphyrinogen decarboxylase: bcf_05410.
- Heme <=> Heme O. Heme + H2O + trans,trans-Farnesyl diphosphate <=> Heme O + Diphosphate (R07411, EC 2.5.1.141). Catalysed by heme o synthase: bcf_19600.
- Heme O <=> Heme A. Heme O + H2O + 2 Acceptor <=> Heme A + 2 Reduced acceptor (R07412, EC 1.17.99.9). Catalysed by heme a synthase: bcf_19605.
- L-Proline <=> Hydroxyproline. L-Proline + 2-Oxoglutarate + Oxygen <=> Hydroxyproline + Succinate + CO2 (R01252, EC 1.14.11.2). Catalysed by prolyl 4-hydroxylase: bcf_21065.
- Hydroxyproline <=> L-1-Pyrroline-3-hydroxy-5-carboxylate. Hydroxyproline + NAD+ <=> L-1-Pyrroline-3-hydroxy-5-carboxylate + NADH + H+ (R03291, EC 1.5.1.2). Catalysed by pyrroline-5-carboxylate reductase: bcf_01170, bcf_14610, bcf_15325, bcf_20580.
- Hydroxyproline <=> L-1-Pyrroline-3-hydroxy-5-carboxylate. Hydroxyproline + NADP+ <=> L-1-Pyrroline-3-hydroxy-5-carboxylate + NADPH + H+ (R03293, EC 1.5.1.2). Catalysed by pyrroline-5-carboxylate reductase: bcf_01170, bcf_14610, bcf_15325, bcf_20580.
- L-Proline <=> D-Proline (R01255, EC 5.1.1.4). Catalysed by proline racemase: bcf_04625, bcf_04630, bcf_13870.
- alpha-D-Ribose 1-phosphate <=> D-Ribose 5-phosphate (R01057, EC 5.4.2.2, 5.4.2.7). Catalysed by phosphoglucomutase: bcf_24665; phosphopentomutase: bcf_20335.
- UMP <=> UTP. UTP + H2O <=> UMP + Diphosphate (R00662, EC 3.6.1.-). Catalysed by nucleoside triphosphate pyrophosphatase: bcf_22285.
- UMP <=> Uridine. UMP + H2O <=> Uridine + Orthophosphate (R00963, EC 3.1.3.5). Catalysed by 5'-nucleotidase: bcf_20400, bcf_24925; 5'-nucleotidase / UDP-sugar diphosphatase: bcf_15410.
- UMP <=> Uracil. UMP + Diphosphate <=> Uracil + 5-Phospho-alpha-D-ribose 1-diphosphate (R00966, EC 2.4.2.9). Catalysed by uracil phosphoribosyltransferase: bcf_26660; pyrimidine operon attenuation protein / uracil phosphoribosyltransferase: bcf_19330.
- UMP <=> Uridine. UTP + Uridine <=> UDP + UMP (R00967). Catalysed by uridine kinase: bcf_14690, bcf_14945, bcf_15615, bcf_21785.
- UMP <=> Uridine. GTP + Uridine <=> GDP + UMP (R00968, EC 2.7.1.48). Catalysed by uridine kinase: bcf_14690, bcf_14945, bcf_15615, bcf_21785.
- UMP <=> Uridine. ITP + Uridine <=> IDP + UMP (R00970). Catalysed by uridine kinase: bcf_14690, bcf_14945, bcf_15615, bcf_21785.
- UMP <=> Uridine. dGTP + Uridine <=> dGDP + UMP (R01880). Catalysed by uridine kinase: bcf_14690, bcf_14945, bcf_15615, bcf_21785.
- UMP <=> Uridine. dTTP + Uridine <=> dTDP + UMP (R02097). Catalysed by uridine kinase: bcf_14690, bcf_14945, bcf_15615, bcf_21785.
- UMP <=> Uridine. dCTP + Uridine <=> dCDP + UMP (R02327). Catalysed by uridine kinase: bcf_14690, bcf_14945, bcf_15615, bcf_21785.
- UMP <=> Uridine. dUTP + Uridine <=> dUDP + UMP (R02332). Catalysed by uridine kinase: bcf_14690, bcf_14945, bcf_15615, bcf_21785.
- Thiamin diphosphate <=> Thiamin monophosphate. Thiamin diphosphate + H2O <=> Thiamin monophosphate + Orthophosphate (R00615, EC 3.6.1.-). Catalysed by ribosome biogenesis GTPase / thiamine phosphate phosphatase: bcf_09885, bcf_19175.
- Thiamin diphosphate <=> Thiamin triphosphate. Thiamin diphosphate + ADP <=> Thiamin triphosphate + AMP (R11319, EC 2.7.4.3). Catalysed by adenylate kinase: bcf_00785.
- 1-Phosphatidyl-D-myo-inositol <=> Inositol 1-phosphate. 1-Phosphatidyl-D-myo-inositol + H2O <=> Inositol 1-phosphate + 1,2-Diacyl-sn-glycerol (R03332, EC 3.1.4.3, 4.6.1.13). Catalysed by phospholipase C: bcf_03465; 1-phosphatidylinositol phosphodiesterase: bcf_18650.
